One subsystem of AGORA 1.03 Clostridium hathewayi DSM 13479, a genome-scale metabolic model of Clostridium hathewayi DSM 13479: 19 reactions and 16 genes.

- cytosine + H2O + H+ => Ammonium + uracil in the cytosol. Cytosine Deaminase (EC 3.5.4.1), encoded by g.26553.CDS.3635.
- phosphate + Uridine <=> alpha-D-Ribose 1-phosphate + uracil in the cytosol. Pyrimidine-Nucleoside Phosphorylase (Uracil) (EC 2.4.2.2, 2.4.2.3), encoded by g.26553.CDS.5410 or (g.26553.CDS.1814 or g.26553.CDS.832).
- cytosine + alpha-D-Ribose 1-phosphate <=> Cytidine + phosphate in the cytosol. pyrimidine nucleoside phosphorylase cytosine, encoded by g.26553.CDS.5410.
- Cytidine + H2O + H+ => Ammonium + Uridine in the cytosol. Cytidine Deaminase (EC 3.5.4.5), encoded by (g.26553.CDS.5083 or g.26553.CDS.729) or g.26553.CDS.5444.
- dCMP + H2O + H+ <=> dUMP + Ammonium in the cytosol. DCMP Deaminase (EC 3.5.4.12), encoded by g.26553.CDS.309.
- dUMP + H2O => Deoxyuridine + phosphate in the cytosol. 5-Nucleotidase (dUMP) (EC 3.1.3.5, 3.1.3.89), encoded by g.26553.CDS.4608.
- dCTP + 2 H2O => dUMP + Ammonium + Diphosphate in the cytosol. dCTP aminohydrolase (dUMP-forming), encoded by g.26553.CDS.5083 or g.26553.CDS.729.
- 5,6-dihydrouracil + H2O => N-carbamoyl-beta-alaninate + H+ in the cytosol. Dihydropyrimidinase (5, 6-Dihydrouracil) (EC 3.5.2.2), encoded by (g.26553.CDS.343 or g.26553.CDS.2538) or g.26553.CDS.434.
- dUTP + H2O => dUMP + H+ + Diphosphate in the cytosol. DUTP Diphosphatase (EC 3.6.1.-, 3.6.1.23, 3.6.1.9), encoded by g.26553.CDS.3487 or g.26553.CDS.491.
- 5-Methylcytosine + H2O + H+ => Ammonium + Thymine in the cytosol. 5-Methylcytosine aminohydrolase, encoded by g.26553.CDS.3635.
- H+ + NADH + Thymine => 5,6-dihydrothymine + NAD+ in the cytosol. 5, 6-Dihydrothymine:NAD+ Oxidoreductase (EC 1.3.1.1), encoded by g.26553.CDS.4376.
- 5,6-dihydrothymine + H2O => 3-Ureidoisobutyrate + H+ in the cytosol. Dihydropyrimidinase (Dihydrothymine) (EC 3.5.2.2), encoded by (g.26553.CDS.343 or g.26553.CDS.2538) or g.26553.CDS.434.
- dCMP + H2O => Deoxycytidine + phosphate in the cytosol. 5-Nucleotidase (dCMP) (EC 3.1.3.5, 3.1.3.89), encoded by g.26553.CDS.4608.
- Deoxycytidine + H2O + H+ => Deoxyuridine + Ammonium in the cytosol. Deoxycytidine Deaminase (EC 3.5.4.5), encoded by (g.26553.CDS.729 or g.26553.CDS.5083) or g.26553.CDS.5444.
- CMP + H2O => Cytidine + phosphate in the cytosol. 5-Nucleotidase (CMP) (EC 3.1.3.5, 3.1.3.91), encoded by g.26553.CDS.4608.
- dTMP + H2O => phosphate + Thymidine in the cytosol. 5-Nucleotidase (dTMP) (EC 3.1.3.35, 3.1.3.5, 3.1.3.89), encoded by g.26553.CDS.4608.
- H2O + P1,P4-Bis(5-uridyl) tetraphosphate; UppppU <=> 2 H+ + UMP + UTP in the cytosol. P1,P4-Bis(5-nucleosyl)-tetraphosphate nucleotidohydrolase, encoded by g.26553.CDS.1691.
- H2O + UMP => phosphate + Uridine in the cytosol. 5-Nucleotidase (UMP) (EC 3.1.3.5), encoded by g.26553.CDS.4608.
- 5,6-dihydrouracil + NAD+ => H+ + NADH + uracil in the cytosol. 5, 6-Dihydrouracil:NAD+ Oxidoreductase, encoded by g.26553.CDS.4376.

Subsystem: Pyrimidine catabolism